Vitamin B2 metabolism in Escherichia coli P0304816 2
Subsystem of AGORA2 Escherichia coli P0304816 2, a genome-scale metabolic model of Escherichia coli P0304816 2, version 2.01. It holds 14 reactions and 13 genes.

reaction | equation | compartment | EC | gene rule | PMID
3,4-Dihydroxy-2-butanone-4-phosphate synthase | D-ribulose 5-phosphate(2-) => 3,4-dihydroxy-2-butanone 4-phosphate + Formate + proton | cytosol | 4.1.99.12 | 1116178.3.3724_6.peg | -
riboflavin synthase | 4-(1-D-Ribitylamino)-5-aminouracil + 3,4-dihydroxy-2-butanone 4-phosphate => 6,7-Dimethyl-8-(1-D-ribityl)lumazine + 2 Water + hydrogenphosphate | cytosol | 2.5.1.9 | 1116178.3.883_8.peg | -
riboflavin synthase | 2 6,7-Dimethyl-8-(1-D-ribityl)lumazine => 4-(1-D-Ribitylamino)-5-aminouracil + Riboflavin | cytosol | 2.5.1.9 | 1116178.3.2144_10.peg | -
Riboflavin Kinase | ATP + Riboflavin => ADP + FMN + proton | cytosol | 2.7.1.26 | 1116178.3.392_19_17.peg | -
FMN Adenylyltransferase | ATP + FMN + proton => Flavin adenine dinucleotide oxidized + Diphosphate | cytosol | 2.7.7.2 | 1116178.3.392_19_17.peg | -
FMN reductase | FMN + proton + Nicotinamide adenine dinucleotide - reduced => Reduced FMN + Nicotinamide adenine dinucleotide | cytosol | 1.5.1.29 | ECP03048162_RS07235 | -
diaminohydroxyphosphoribosylaminopryrimidine deaminase (25drapp) | 2,5-Diamino-6-(ribosylamino)-4-(3H)-pyrimidinone 5-phosphate + Water + proton => 5-Amino-6-(5-phosphoribosylamino)uracil + Ammonium | cytosol | 3.5.4.26 | 1116178.3.882_2_5.peg | -
5-amino-6-(5-phosphoribosylamino)uracil reductase | 5-Amino-6-(5-phosphoribosylamino)uracil + proton + Nicotinamide adenine dinucleotide phosphate - reduced => 5-Amino-6-(5-phosphoribitylamino)uracil + Nicotinamide adenine dinucleotide phosphate | cytosol | 1.1.1.193 | 1116178.3.882_2_5.peg | -
pyrimidine phosphatase | 5-Amino-6-(5-phosphoribitylamino)uracil + Water => 4-(1-D-Ribitylamino)-5-aminouracil + hydrogenphosphate | cytosol | 3.1.3.- | - | -
Ferroxidase | 4 Fe2+ + 4 proton + O2 => 4 Fe3+ + 2 Water | cytosol | 1.16.3.1 | ECP03048162_RS06555 | -
GTP cyclohydrolase II | GTP + 3 Water => 2,5-Diamino-6-hydroxy-4-(5-phosphoribosylamino)-pyrimidine + Formate + 2 proton + Diphosphate | cytosol | 3.5.4.25 | 1116178.3.1813.peg | -
diaminohydroxyphosphoribosylaminopyrimidine deaminase | 2,5-Diamino-6-hydroxy-4-(5-phosphoribosylamino)-pyrimidine + Water + proton => 5-Amino-6-(5-phosphoribosylamino)uracil + Ammonium | cytosol | 3.5.4.26 | ECP03048162_RS04550 and ECP03048162_RS04550 | -
GTP diphosphokinase | ATP + GTP => AMP + Guanosine 3-diphosphate 5-triphosphate + proton | cytosol | 2.7.6.5 | ECP03048162_RS17445 or ECP03048162_RS22045 | -
5-Nucleotidase (dTMP) | Water + NMN => hydrogenphosphate + N-Ribosylnicotinamide | cytosol | 3.1.3.35, 3.1.3.5, 3.1.3.89 | ECP03048162_RS04900 or ECP03048162_RS24210 | -